Cardiolipin Biosynthesis CL(i-12:0/17:0/i-22:0/a-25:0) (SMP0302835)

Organism: Mus musculus
Category: Metabolite Pathway / Metabolic

Description
Cardiolipin (CL) is an important component of the inner mitochondrial membrane where it constitutes about 20% of the total lipid composition. It is essential for the optimal function of numerous enzymes that are involved in mitochondrial energy metabolism (Wikipedia). Cardiolipin biosynthesis occurs mainly in the mitochondria, but there also exists an alternative synthesis route for CDP-diacylglycerol that takes place in the endoplasmic reticulum. This second route may supplement this pathway. All membrane-localized enzymes are coloured dark green in the image. First, dihydroxyacetone phosphate (or glycerone phosphate) from glycolysis is used by the cytosolic enzyme glycerol-3-phosphate dehydrogenase [NAD(+)] to synthesize sn-glycerol 3-phosphate. Second, the mitochondrial outer membrane enzyme glycerol-3-phosphate acyltransferase esterifies an acyl-group to the sn-1 position of sn-glycerol 3-phosphate to form 1-acyl-sn-glycerol 3-phosphate (lysophosphatidic acid or LPA). Third, the enzyme 1-acyl-sn-glycerol-3-phosphate acyltransferase converts LPA into phosphatidic acid (PA or 1,2-diacyl-sn-glycerol 3-phosphate) by esterifying an acyl-group to the sn-2 position of the glycerol backbone. PA is then transferred to the inner mitochondrial membrane to continue cardiolipin synthesis. Fourth, magnesium-dependent phosphatidate cytidylyltransferase catalyzes the conversion of PA into CDP-diacylglycerol. Fifth, CDP-diacylglycerol--glycerol-3-phosphate 3-phosphatidyltransferase synthesizes phosphatidylglycerophosphate (PGP). Sixth, phosphatidylglycerophosphatase and protein-tyrosine phosphatase dephosphorylates PGP to form phosphatidylglycerol (PG). Last, cardiolipin synthase catalyzes the synthesis of cardiolipin by transferring a phosphatidyl group from a second CDP-diacylglycerol to PG. It requires a divalent metal cation cofactor.

Reactions among these elements
1. Dihydroxyacetone phosphate + NADH => Glycerol 3-phosphate + NAD; catalyst: Glycerol-3-phosphate dehydrogenase [NAD(+)], cytoplasmic (Gpd1)
2. Isododecanoyl-CoA + Glycerol 3-phosphate => Coenzyme A + LysoPA(i-12:0/0:0); catalyst: Glycerol-3-phosphate acyltransferase

Proteins
Glycerol-3-phosphate dehydrogenase [NAD(+)], cytoplasmic (Gpd1, P13707); Glycerol-3-phosphate dehydrogenase [NAD(+)], cytoplasmic (Gpd1, Q5DTS5); 1-Acyl-sn-glycerol-3-phosphate acyltransferase epsilon (Agpat5, Q9D1E8); 1-acyl-sn-glycerol-3-phosphate acyltransferase epsilon (Agpat5, Q8CGN6); Phosphatidate cytidylyltransferase 2 (Cds2, Q99L43); Phosphatidate cytidylyltransferase 2 (Cds2, Q6NSU1); CDP-diacylglycerol--glycerol-3-phosphate 3-phosphatidyltransferase, mitochondrial (Pgs1, Q8BHF7); CDP-diacylglycerol--glycerol-3-phosphate 3-phosphatidyltransferase, mitochondrial (Pgs1, Q8R4R7); Phosphatidylglycerophosphatase and protein-tyrosine phosphatase 1 (Ptpmt1, Q66GT5); Phosphatidylglycerophosphatase and protein-tyrosine phosphatase 1 (Ptpmt1, Q9D622); Glycerol-3-phosphate acyltransferase; Cardiolipin synthase

Genes in the diagram
Gpam, Crls1

Metabolites
CDP-DG(i-22:0/a-25:0); Coenzyme A; Cytidine monophosphate; Cytidine triphosphate; Dihydroxyacetone phosphate; Glycerol 3-phosphate; Heptadecanoyl-CoA; Hydrogen Ion; Isododecanoyl-CoA; LysoPA(i-12:0/0:0); NAD; NADH; PG(16:0/16:0); Phosphate; Pyrophosphate; Water

References
PMID 3027100, PMID 3755721, PMID 3015943, PMID 1721057, PMID 16682971, PMID 16141072